One subsystem of GCA_000026225.1 (dienerlab/2026_strain_course), a genome-scale metabolic model of an organism or community that the file does not name: 5 reactions and 1 gene.

reaction | equation | compartment | EC | gene rule | PMID
S-Adenosyl-L-methionine:unsaturated-phospholipid methyltransferase (cyclizing) | S-Adenosyl-L-methionine + Phospholipid olefinic fatty acid -> H+ + S-Adenosyl-homocysteine + Phospholipid cyclopropane fatty acid | cytosol | 2.1.1.79 | CU928158_2_1292 | -
cyclopropane fatty acid synthase (Phosphatidylethanolamine, n-C16:0) | 2 S-Adenosyl-L-methionine + phosphatidylethanolamine dihexadec-9enoyl -> 3 H+ + 2 S-Adenosyl-homocysteine + cyclopropane phosphatidylethanolamine dihexadec-9,10-cyclo-anoyl | cytosol | 2.1.1.79 | CU928158_2_1292 | -
cyclopropane fatty acid synthase (Phosphatidylglycerol, n-C16:0) | 2 S-Adenosyl-L-methionine + Phosphatidylglycerol dihexadec-9-enoyl -> 2 H+ + 2 S-Adenosyl-homocysteine + cyclopropane phosphatidylglycerol dihexadec-9,10-cyclo-anoyl | cytosol | 2.1.1.79 | CU928158_2_1292 | -
cyclopropane fatty acid synthase (Phosphatidylethanolamine, n-C18:0) | 2 S-Adenosyl-L-methionine + phosphatidylethanolamine dioctadec-11-enoyl -> 3 H+ + 2 S-Adenosyl-homocysteine + cyclopropane phosphatidylethanolamine dioctadec-11,12-cyclo-anoyl | cytosol | 2.1.1.79 | CU928158_2_1292 | -
cyclopropane fatty acid synthase (Phosphatidylglycerol, n-C18:0) | 2 S-Adenosyl-L-methionine + Phosphatidylglycerol dioctadec-11-enoyl -> 2 H+ + 2 S-Adenosyl-homocysteine + cyclopropane phosphatidylglycerol dioctadec-11,12-cyclo-anoyl | cytosol | 2.1.1.79 | CU928158_2_1292 | -

Subsystem: cyclopropane fatty acid (CFA) biosynthesis